Riboflavin metabolism in Frateuria aurantia DSM 6220
Subsystem of KBase model GCF_000242255.2, a genome-scale metabolic model of Frateuria aurantia DSM 6220. It holds 9 reactions and 6 genes.
The model file names no subsystems; reactions are grouped by the subsystem or pathway that their identifiers have in BiGG, VMH, KEGG or MetaCyc, so a group may be only a fragment of its pathway.

- D-Ribulose5-phosphate → Formate + H+ + 3-4-dihydroxy-2-butanone4-phosphate in the cytosol. D-ribulose 5-phosphate formate-lyase (L-3,4-dihydroxybutan-2-one 4-phosphate-forming) (EC 4.1.99.12), encoded by FRAAU_RS02225. KEGG R07281.
- 4--1-D-Ribitylamino-5-aminouracil + 3-4-dihydroxy-2-butanone4-phosphate ⇌ 2 H2O + Phosphate + H+ + 6-7-Dimethyl-8--1-D-ribityllumazine in the cytosol. 5-amino-6-(D-ribitylamino)uracil butanedionetransferase (EC 2.5.1.78), encoded by FRAAU_RS02235. KEGG R04457.
- H+ + 2 6-7-Dimethyl-8--1-D-ribityllumazine → Riboflavin + 4--1-D-Ribitylamino-5-aminouracil in the cytosol. 6,7-Dimethyl-8-(1-D-ribityl)lumazine:6,7-dimethyl-8-(1-D-ribityl)lumazine 2,3-butanediyltransferase (EC 2.5.1.9), encoded by FRAAU_RS02220. KEGG R00066.
- ATP + Riboflavin ⇌ ADP + FMN + H+ in the cytosol. ATP:riboflavin 5'-phosphotransferase (EC 2.7.1.26), encoded by FRAAU_RS12920. KEGG R00549.
- ATP + FMN → PPi + FAD in the cytosol. ATP:FMN adenylyltransferase (EC 2.7.7.2), encoded by FRAAU_RS12920. KEGG R00161.
- 3 H2O + GTP → PPi + Formate + 3 H+ + 2,5-Diamino-6-(5'-phosphoribosylamino)-4-pyrimidineone in the cytosol. GTP 7,8-8,9-dihydrolase (diphosphate-forming) (EC 3.5.4.25), encoded by FRAAU_RS02225. KEGG R00425.
- H2O + H+ + 2,5-Diamino-6-(5'-phosphoribosylamino)-4-pyrimidineone → NH3 + 5-Amino-6--5-phosphoribosylaminouracil in the cytosol. 2,5-Diamino-6-hydroxy-4-(5-phosphoribosylamino)-pyrimidine 2-aminohydrolase (EC 3.5.4.26), encoded by FRAAU_RS02205 and FRAAU_RS06110. KEGG R03459.
- NADP + 5-Amino-6--5-phosphoribitylaminouracil ⇌ NADPH + H+ + 5-Amino-6--5-phosphoribosylaminouracil in the cytosol. 5-amino-6-(5-phosphoribitylamino)uracil:NADP+ 1'-oxidoreductase (EC 1.1.1.193), encoded by FRAAU_RS06110 and FRAAU_RS02205. KEGG R03458.
- H2O + 5-Amino-6--5-phosphoribitylaminouracil → Phosphate + 4--1-D-Ribitylamino-5-aminouracil in the cytosol. pyrimidine phosphatase (EC 3.1.3.-, 3.1.3.104), no gene assigned. KEGG R07280.

Genes: FRAAU_RS02225, FRAAU_RS12920, FRAAU_RS02235, FRAAU_RS02220, FRAAU_RS02205, FRAAU_RS06110